TcruziCLBrener (maureencarey/paradigm): Exchange and demand reactions
Organism: an organism or community that the file does not name
63 reactions.

Boundary reactions, cytosol, both ways: lipid.

Boundary reactions, extracellular space, both ways: L-Cysteine; Dodecanoate (n-C12:0); Iron (Fe3+); Tetradecanoate (n-C14:0); Acetate; H+; Cold adapted KDO(2)-lipid (A); Reduced glutathione; Magnesium; Octadecenoate (n-C18:1); KDO(2)-lipid IV(A); Hexadecanoate (n-C16:0); Hexadecenoate (n-C16:1); Octadecanoate (n-C18:0); Calcium; Fe2+; Taurocholic acid; Nickel; Decanoate (n-C10:0); Hexanoate (n-C6:0); Core oligosaccharide lipid A; KDO(2)-lipid (A); Octanoate (n-C8:0); Tetradecenoate (n-C14:1); Phosphatidylserine (ditetradec-7-enoyl, n-C14:1); Phosphatidylglycerol (ditetradec-7-enoyl, n-C14:1); Phosphatidylserine (dihexadec-9-enoyl, n-C16:1); Phosphatidylglycerol (dioctadecanoyl, n-C18:0); Phosphatidylethanolamine (ditetradecanoyl, n-C14:0); Phosphatidylglycerophosphate (ditetradecanoyl, n-C14:0); Phosphatidylethanolamine (dihexadecanoyl, n-C16:0); Phosphatidylethanolamine (dihexadec-9enoyl, n-C16:1); Phosphatidylglycerol (dihexadecanoyl, n-C16:0); Phosphatidylglycerol (didodecanoyl, n-C12:0); Phosphatidylglycerophosphate (didodecanoyl, n-C12:0); Phosphatidylglycerol (ditetradecanoyl, n-C14:0); Phosphatidylglycerophosphate (ditetradec-7-enoyl, n-C14:1); Phosphatidylglycerol (dioctadec-11-enoyl, n-C18:1); Phosphatidylethanolamine (dioctadecanoyl, n-C18:0); Phosphatidylglycerophosphate (dihexadec-9-enoyl, n-C16:1); Phosphatidylglycerophosphate (dioctadecanoyl, n-C18:0); Phosphatidylethanolamine (dioctadec-11-enoyl, n-C18:1); Phosphatidylserine (ditetradecanoyl, n-C14:0); 1,2-didodecanoyl-sn-glycerol 3-phosphate; 1,2-dihexadec-9-enoyl-sn-glycerol 3-phosphate; Phosphatidylserine (dioctadecanoyl, n-C18:0); 1,2-dioctadecanoyl-sn-glycerol 3-phosphate; 1,2-dioctadec-11-enoyl-sn-glycerol 3-phosphate; Phosphatidylserine (dioctadec-11-enoyl, n-C18:1); Phosphatidylethanolamine (ditetradec-7-enoyl, n-C14:1); 1,2-ditetradec-7-enoyl-sn-glycerol 3-phosphate; Phosphatidylserine (didodecanoyl, n-C12:0); Heptosyl-glucosyl-heptosyl-heptosyl-kdo2-lipidA; Phosphatidylserine (dihexadecanoyl, n-C16:0); Phosphatidylglycerol (dihexadec-9-enoyl, n-C16:1); Heptosyl-glucosyl-heptosyl-heptosyl-kdo2-lipidA (glucosediamine); Phosphatidylethanolamine (didodecanoyl, n-C12:0); Phosphatidylglycerophosphate (dihexadecanoyl, n-C16:0); 1,2-ditetradecanoyl-sn-glycerol 3-phosphate; Phosphatidylglycerophosphate (dioctadec-11-enoyl, n-C18:1); 1,2-dihexadecanoyl-sn-glycerol 3-phosphate.

Boundary reactions, extracellular, both ways: protein.